Cardiolipin Biosynthesis CL(16:0/i-18:0/i-20:0/21:0) (SMP0209018)

Organism: Homo sapiens
Category: Metabolite Pathway / Metabolic

Summary:
Cardiolipin (CL) is an important component of the inner mitochondrial membrane where it constitutes about 20% of the total lipid composition. It is essential for the optimal function of numerous enzymes that are involved in mitochondrial energy metabolism (Wikipedia). Cardiolipin biosynthesis occurs mainly in the mitochondria, but there also exists an alternative synthesis route for CDP-diacylglycerol that takes place in the endoplasmic reticulum. This second route may supplement this pathway. All membrane-localized enzymes are coloured dark green in the image. First, dihydroxyacetone phosphate (or glycerone phosphate) from glycolysis is used by the cytosolic enzyme glycerol-3-phosphate dehydrogenase [NAD(+)] to synthesize sn-glycerol 3-phosphate. Second, the mitochondrial outer membrane enzyme glycerol-3-phosphate acyltransferase esterifies an acyl-group to the sn-1 position of sn-glycerol 3-phosphate to form 1-acyl-sn-glycerol 3-phosphate (lysophosphatidic acid or LPA). Third, the enzyme 1-acyl-sn-glycerol-3-phosphate acyltransferase converts LPA into phosphatidic acid (PA or 1,2-diacyl-sn-glycerol 3-phosphate) by esterifying an acyl-group to the sn-2 position of the glycerol backbone. PA is then transferred to the inner mitochondrial membrane to continue cardiolipin synthesis. Fourth, magnesium-dependent phosphatidate cytidylyltransferase catalyzes the conversion of PA into CDP-diacylglycerol. Fifth, CDP-diacylglycerol--glycerol-3-phosphate 3-phosphatidyltransferase synthesizes phosphatidylglycerophosphate (PGP). Sixth, phosphatidylglycerophosphatase and protein-tyrosine phosphatase dephosphorylates PGP to form phosphatidylglycerol (PG). Last, cardiolipin synthase catalyzes the synthesis of cardiolipin by transferring a phosphatidyl group from a second CDP-diacylglycerol to PG. It requires a divalent metal cation cofactor.

References:
PMID 16678169, PMID 21173190, PMID 22409430, PMID 16460752, PMID 24549054, PMID 7772607, PMID 14702039, PMID 17974005